One subsystem of 488.146 (emmamglass/reconstructor), a genome-scale metabolic model of Neisseria mucosa: 24 reactions and 36 genes.
The model file names no subsystems; reactions are grouped by the subsystem or pathway that their identifiers have in BiGG, VMH, KEGG or MetaCyc, so a group may be only a fragment of its pathway.
The model names genes by KEGG entries, such as ppd:Ppro_0776. These are probably homologs, not this organism's own genes.

1. 2-Phospho-D-glycerate 2,3-phosphomutase, EC 5.4.2.1, 5.4.2.11, 5.4.2.12
   3-Phosphoglycerate <=> 2-Phospho-D-glycerate  (cytosol)
   Genes: ppd:Ppro_0776 or nfv:FAH67_07675

2. 14-3-2-protein, EC 4.2.1.11
   2-Phospho-D-glycerate <=> H2O + Phosphoenolpyruvate  (cytosol)
   Genes: nfv:FAH67_02670

3. ATP:pyruvate 2-O-phosphotransferase, EC 2.7.1.40
   ADP + Phosphoenolpyruvate + H+ <=> ATP + Pyruvate  (cytosol)
   Genes: nsf:FAH66_08965

4. pyruvate dehydrogenase E1 component alpha subunit, EC 1.2.4.1, 2.2.1.6, 4.1.1.1
   Pyruvate + TPP + H+ => 2-Hydroxyethyl-ThPP + CO2  (cytosol)
   Genes: nsf:FAH66_04405 or nla:NLA_7060 or rub:GBA63_11955 or nfv:FAH67_00530

5. 2-(alpha-Hydroxyethyl)thiamine diphosphate:lipoamide, EC 1.2.4.1
   Lipoamide + 2-Hydroxyethyl-ThPP <=> TPP + S-Acetyldihydrolipoamide  (cytosol)
   Genes: nsf:FAH66_04405

6. DIHYDLIPACETRANS-RXN, EC 2.3.1.12
   Dihydrolipoamide + Acetyl-CoA <=> S-Acetyldihydrolipoamide + CoA  (cytosol)
   Genes: nsf:FAH66_04410

7. Gtp:Oxaloacetate Carboxy-Lyase (Adding Gtp;Phosphoenolpyruvate-Forming), EC 4.1.1.32
   Oxaloacetate + GTP <=> CO2 + GDP + Phosphoenolpyruvate  (cytosol)
   Genes: tbz:BK011_03200

8. ALCOHOL-DEHYDROG-RXN, EC 1.1.1.1, 1.1.1.71
   Ethanol + NAD <=> Acetaldehyde + NADH + H+  (cytosol)
   Genes: nel:NELON_08170 or ret:RHE_PF00203 or std:SPPN_10495 or nfv:FAH67_08100 or nfv:FAH67_06175

9. Aldehyde Dehydrogenase, Putative (Aldh), EC 1.2.1.3, 1.2.1.5
   H2O + NAD + Acetaldehyde <=> NADH + Acetate + 2 H+  (cytosol)
   Genes: nsf:FAH66_01885

10. Acetate--Coa Ligase (Adp-Forming), EC 6.2.1.13
   ATP + CoA + Acetate <=> ADP + Phosphate + Acetyl-CoA  (cytosol)
   Genes: pfu:PF0532

11. 3-PGK, EC 2.7.2.3
   ATP + 3-Phosphoglycerate <=> ADP + 1,3-Bisphospho-D-glycerate  (cytosol)
   Genes: nsf:FAH66_09090 or dsd:GD606_04755

12. 3-phosphoglyceraldehyde dehydrogenase, EC 1.2.1.12, 1.2.1.59
   Glyceraldehyde3-phosphate + NAD + Phosphate <=> 1,3-Bisphospho-D-glycerate + NADH + H+  (cytosol)
   Genes: nfv:FAH67_09475 or nfv:FAH67_08335

13. 1,6-Diphosphofructose aldolase, EC 4.1.2.13
   1,6-di-O-phosphonato-beta-D-fructofuranose <=> Glycerone-phosphate + Glyceraldehyde3-phosphate  (cytosol)
   Genes: nsi:A6J88_02355

14. Triosephosphate Isomerase, EC 5.3.1.1
   Glyceraldehyde3-phosphate <=> Glycerone-phosphate  (cytosol)
   Genes: nfv:FAH67_08455

15. Phosphoglucomutase, EC 5.4.2.2, 5.4.2.5
   Glucose-1-phosphate <=> D-glucose-6-phosphate  (cytosol)
   Genes: salx:SALLE_v1c03860 or nfv:FAH67_04980

16. Glucose-6-Phosphate Isomerase, EC 5.1.3.15, 5.3.1.9
   D-glucose-6-phosphate <=> beta-D-Glucose 6-phosphate  (cytosol)
   Genes: nfv:FAH67_00900 or stek:AXG53_18125 or nsf:FAH66_07140 or nsi:A6J88_00080

17. Glucose-6-Phosphate Isomerase, EC 5.3.1.9
   beta-D-Glucose 6-phosphate <=> D-fructose-6-phosphate  (cytosol)
   Genes: nsf:FAH66_07140 or nsi:A6J88_00080

18. Glucokinase, EC 2.7.1.1, 2.7.1.2
   ATP + beta-D-Glucose <=> ADP + H+ + beta-D-Glucose 6-phosphate  (cytosol)
   Genes: nfv:FAH67_01345 or upi:EJG51_007175

19. Alpha-D-Glucose-1-Phosphate Phosphohydrolase, EC 3.1.3.10
   H2O + Glucose-1-phosphate => ALPHA-D-GLUCOSE + Phosphate  (cytosol)
   Genes: hpr:PARA_02610

20. ATP:alpha-D-glucose 6-phosphotransferase, EC 2.7.1.1, 2.7.1.2
   ATP + ALPHA-D-GLUCOSE <=> ADP + H+ + 6-O-phosphonato-alpha-D-glucopyranose  (cytosol)
   Genes: nfv:FAH67_01345 or upi:EJG51_007175

21. RXN-6182, EC 5.3.1.9
   6-O-phosphonato-alpha-D-glucopyranose <=> 6-O-phosphonato-beta-D-fructofuranose  (cytosol)
   Genes: nsf:FAH66_07140 or nsi:A6J88_00080

22. D-fructose 1,6-diphosphatase, EC 3.1.3.11
   H2O + 1,6-di-O-phosphonato-beta-D-fructofuranose <=> Phosphate + 6-O-phosphonato-beta-D-fructofuranose  (cytosol)
   Genes: nsf:FAH66_05110

23. Enzyme N6-(Dihydrolipoyl)Lysine:Nad+ Oxidoreductase; Dihydrolipoyl Dehydrogenase, EC 1.8.1.4
   Dihydrolipoamide-E + NAD <=> Enzyme N6-(lipoyl)lysine + NADH + H+  (cytosol)
   Genes: nsf:FAH66_05530 or nmm:NMBM01240149_1132 or nsi:A6J88_09450

24. Itp:Oxaloacetate Carboxy-Lyase (Adding Itp; Phosphoenolpyruvate-Forming), EC 4.1.1.32
   Oxaloacetate + ITP => CO2 + Phosphoenolpyruvate + IDP  (cytosol)
   Genes: tbz:BK011_03200

Subsystem: Glycolysis / Gluconeogenesis